Glyoxylate and dicarboxylate metabolism in Brucella melitensis
Subsystem of Brucella melitensis 16M (ModelSEED/ProjectNotebooks), a genome-scale metabolic model of Brucella melitensis. It holds 12 reactions and 14 genes.
The model file names no subsystems; reactions are grouped by the subsystem or pathway that their identifiers have in BiGG, VMH, KEGG or MetaCyc, so a group may be only a fragment of its pathway.

1. glycolaldehyde:NAD+ oxidoreductase, EC 1.2.1.21
   NAD + H2O + Glycolaldehyde <-> NADH + 2 H+ + Glycolate  (cytosol)
   Genes: GAP

2. (S)-2-Hydroxy-acid:oxygen 2-oxidoreductase, EC 1.1.3.15
   O2 + Glycolate -> Glyoxalate + H2O2  (cytosol)
   Genes: peg_3124

3. Isocitrate glyoxylate-lyase, EC 4.1.3.1
   Isocitrate <-> Succinate + Glyoxalate  (cytosol)
   Genes: peg_408

4. Glycolate:NADP+ oxidoreductase, EC 1.1.1.26, 1.1.1.79
   NADP + Glycolate <-> NADPH + Glyoxalate + H+  (cytosol)
   Genes: peg_1951

5. 4-Hydroxy-2-oxoglutarate glyoxylate-lyase, EC 4.1.3.16, 4.1.3.42
   4-Hydroxy-2-oxoglutarate <-> Pyruvate + Glyoxalate  (cytosol)
   Genes: peg_2068

6. Glycolate:NAD+ oxidoreductase, EC 1.1.1.26, 1.1.1.29, 1.1.99.14
   NAD + Glycolate <-> NADH + Glyoxalate + H+  (cytosol)
   Genes: peg_1951

7. 2-Phosphoglycolate phosphohydrolase, EC 3.1.3.18
   2-Phosphoglycolate + H2O -> Phosphate + H+ + Glycolate  (cytosol)
   Genes: peg_1633 or peg_974

8. Hydroxypyruvate ketol-isomerase, EC 5.3.1.22
   Hydroxypyruvate <-> Tartronate semialdehyde  (cytosol)
   Genes: peg_3152

9. (3R)-3-Hydroxybutanoyl-CoA hydro-lyase, EC 4.2.1.55
   (R)-3-Hydroxybutanoyl-CoA <-> H2O + Crotonyl-CoA  (cytosol)
   Genes: peg_23 and peg_22

10. 10-Formyltetrahydrofolate amidohydrolase, EC 3.5.1.10
   10-Formyltetrahydrofolate + H2O -> Formate + Tetrahydrofolate + H+  (cytosol)
   Genes: peg_2447

11. Formate:NAD+ oxidoreductase, EC 1.17.1.9, 1.2.1.2
   Formate + NAD -> NADH + CO2  (cytosol)
   Genes: peg_2438 or peg_2648

12. hydrogen-peroxide:hydrogen-peroxide oxidoreductase, EC 1.11.1.21, 1.11.1.6
   2 H2O2 -> O2 + 2 H2O  (cytosol)
   Genes: peg_2953

Genes: GAP, peg_3124, peg_408, peg_1951, peg_2068, peg_1633, peg_974, peg_3152, peg_2438, peg_2648, peg_23, peg_22, peg_2447, peg_2953